Cardiolipin Biosynthesis CL(18:0/22:5(7Z,10Z,13Z,16Z,19Z)/22:5(4Z,7Z,10Z,13Z,16Z)/18:0) (SMP0093828, PW094849)

Organism: Rattus norvegicus
Category: Metabolic

Description
Cardiolipin (CL) is an important component of the inner mitochondrial membrane where it constitutes about 20% of the total lipid composition. It is essential for the optimal function of numerous enzymes that are involved in mitochondrial energy metabolism (Wikipedia). Cardiolipin biosynthesis occurs mainly in the mitochondria, but there also exists an alternative synthesis route for CDP-diacylglycerol that takes place in the endoplasmic reticulum. This second route may supplement this pathway. All membrane-localized enzymes are coloured dark green in the image. First, dihydroxyacetone phosphate (or glycerone phosphate) from glycolysis is used by the cytosolic enzyme glycerol-3-phosphate dehydrogenase [NAD(+)] to synthesize sn-glycerol 3-phosphate. Second, the mitochondrial outer membrane enzyme glycerol-3-phosphate acyltransferase esterifies an acyl-group to the sn-1 position of sn-glycerol 3-phosphate to form 1-acyl-sn-glycerol 3-phosphate (lysophosphatidic acid or LPA). Third, the enzyme 1-acyl-sn-glycerol-3-phosphate acyltransferase converts LPA into phosphatidic acid (PA or 1,2-diacyl-sn-glycerol 3-phosphate) by esterifying an acyl-group to the sn-2 position of the glycerol backbone. PA is then transferred to the inner mitochondrial membrane to continue cardiolipin synthesis. Fourth, magnesium-dependent phosphatidate cytidylyltransferase catalyzes the conversion of PA into CDP-diacylglycerol. Fifth, CDP-diacylglycerol--glycerol-3-phosphate 3-phosphatidyltransferase synthesizes phosphatidylglycerophosphate (PGP). Sixth, phosphatidylglycerophosphatase and protein-tyrosine phosphatase dephosphorylates PGP to form phosphatidylglycerol (PG). Last, cardiolipin synthase catalyzes the synthesis of cardiolipin by transferring a phosphatidyl group from a second CDP-diacylglycerol to PG. It requires a divalent metal cation cofactor.

Proteins
Phosphatidate cytidylyltransferase (Cds2, G3V8W2); Phosphatidylglycerophosphatase and protein-tyrosine phosphatase 1 (Ptpmt1, G3V7B6); CDP-diacylglycerol--glycerol-3-phosphate 3-phosphatidyltransferase (Pgs1, D4A5W8); Cardiolipin synthase (CMP-forming) (Crls1, Q5U2V5); Glycerol-3-phosphate dehydrogenase [NAD(+)] (Gpd1l, D3ZAP9); Glycerol-3-phosphate acyltransferase 2, mitochondrial (Gpat2, D3ZI76); 1-acylglycerol-3-phosphate O-acyltransferase 1

Metabolites
CDP-DG(18:0/22:5(7Z,10Z,13Z,16Z,19Z)); CDP-DG(22:5(4Z,7Z,10Z,13Z,16Z)/18:0); CL(18:0/22:5(7Z,10Z,13Z,16Z,19Z)/22:5(4Z,7Z,10Z,13Z,16Z)/18:0); Clupanodonoyl-CoA; Coenzyme A; Cytidine monophosphate; Cytidine triphosphate; Dihydroxyacetone phosphate; Glycerol 3-phosphate; Hydrogen Ion; LPA(18:0/0:0); NAD; NADH; PA(18:0/22:5(7Z,10Z,13Z,16Z,19Z)); PG(18:0/22:5(7Z,10Z,13Z,16Z,19Z)); PGP(18:0/22:5(7Z,10Z,13Z,16Z,19Z)); Phosphate; Pyrophosphate; Stearoyl-CoA; Water

Reactions
1. NADH + Dihydroxyacetone phosphate + Hydrogen Ion => NAD + Glycerol 3-phosphate; catalysed by Glycerol-3-phosphate dehydrogenase [NAD(+)], cytoplasmic (Gpd1l)
2. Stearoyl-CoA + Glycerol 3-phosphate => Coenzyme A + LPA(18:0/0:0); catalysed by Glycerol-3-phosphate acyltransferase 2, mitochondrial (Gpat2)
3. Clupanodonoyl-CoA + LPA(18:0/0:0) => Coenzyme A + PA(18:0/22:5(7Z,10Z,13Z,16Z,19Z)); catalysed by 1-acylglycerol-3-phosphate O-acyltransferase 1
4. Transport: PA(18:0/22:5(7Z,10Z,13Z,16Z,19Z)) [Mitochondrial Outer Membrane] => PA(18:0/22:5(7Z,10Z,13Z,16Z,19Z)) [Mitochondrial Inner Membrane]
5. PA(18:0/22:5(7Z,10Z,13Z,16Z,19Z)) + Cytidine triphosphate => CDP-DG(18:0/22:5(7Z,10Z,13Z,16Z,19Z)) + Pyrophosphate; catalysed by Phosphatidate cytidylyltransferase (Cds2); EC 2.7.7.41
6. CDP-DG(18:0/22:5(7Z,10Z,13Z,16Z,19Z)) + Glycerol 3-phosphate => Cytidine monophosphate + PGP(18:0/22:5(7Z,10Z,13Z,16Z,19Z)); catalysed by CDP-diacylglycerol--glycerol-3-phosphate 3-phosphatidyltransferase (Pgs1); EC 2.7.8.5
7. Water + PGP(18:0/22:5(7Z,10Z,13Z,16Z,19Z)) => PG(18:0/22:5(7Z,10Z,13Z,16Z,19Z)) + Phosphate; catalysed by Phosphatidylglycerophosphatase and protein-tyrosine phosphatase 1 (Ptpmt1)
8. CDP-DG(22:5(4Z,7Z,10Z,13Z,16Z)/18:0) + PG(18:0/22:5(7Z,10Z,13Z,16Z,19Z)) => Cytidine monophosphate + CL(18:0/22:5(7Z,10Z,13Z,16Z,19Z)/22:5(4Z,7Z,10Z,13Z,16Z)/18:0); catalysed by Cardiolipin synthase (CMP-forming) (Crls1)

Linked pathways
Glycolysis via Dihydroxyacetone phosphate